ubiquinol-9 biosynthesis (eukaryotic) in an organism or community that the file does not name
Subsystem of output (mishakula-group/BioEMMA_article), a genome-scale metabolic model of an organism or community that the file does not name. It holds 13 reactions and 3 genes.

1. S-adenosyl-L-methionine:3-hexaprenyl-4,5-dihydroxylate O-methyltransferase, EC 2.1.1.114
   S-Adenosyl-L-methionine + 3-Hexaprenyl-4,5-dihydroxybenzoate <=> H+ + S-Adenosyl-homocysteine + 3-Hexaprenyl-4-hydroxy-5-methoxybenzoate  (cytosol)
   Genes: GJPNBCKF_00955

2. S-adenosyl-L-methionine:2-nonaprenyl-3-methyl-5-hydroxy-6-methoxy-1,4-benzoquinone 3-O-methyltransferase, EC 2.1.1.64
   S-Adenosyl-L-methionine + 3-Demethylubiquinone-9 <=> S-Adenosyl-homocysteine + Ubiquinone-9  (cytosol)
   Genes: GJPNBCKF_00955

3. 5-demethylubiquinone-8 methyltransferase, EC 2.1.1.64
   S-Adenosyl-L-methionine + 2-Octaprenyl-3-methyl-5-hydroxy-6-methoxy-1,4-benzoquinol <=> H+ + S-Adenosyl-homocysteine + Ubiquinol-8  (cytosol)
   Genes: GJPNBCKF_00955

4. 3-demethylubiquinone-9 3-o-methyltransferase, EC 2.1.1.64
   S-Adenosyl-L-methionine + 2-Octaprenyl-3-methyl-5-hydroxy-6-methoxy-1,4-benzoquinone <=> H+ + S-Adenosyl-homocysteine + Ubiquinone-8  (cytosol)
   Genes: GJPNBCKF_00955

5. S-adenosyl-L-methionine:2-hexaprenyl-3-methyl-5-hydroxy-6-methoxy-1,4-benzoquinone 3-O-methyltransferase, EC 2.1.1.114
   S-Adenosyl-L-methionine + 2-Hexaprenyl-3-methyl-5-hydroxy-6-methoxy-1,4-benzoquinone <=> S-Adenosyl-homocysteine + Ubiquinone-6  (cytosol)
   Genes: GJPNBCKF_00955

6. S-adenosyl-L-methionine:3-Polyprenyl-4,5-dihydroxylate5-O-methyltransferase, EC 2.1.1.114
   S-Adenosyl-L-methionine + 3-Polyprenyl-4,5-dihydroxybenzoate <=> H+ + S-Adenosyl-homocysteine + 3-Polyprenyl-4-hydroxy-5-methoxybenzoate  (cytosol)
   Genes: GJPNBCKF_00955

7. R08781, EC 2.1.1.64
   S-Adenosyl-L-methionine + 2-Polyprenyl-3-methyl-5-hydroxy-6-methoxy-1,4-benzoquinone <=> H+ + S-Adenosyl-homocysteine + Q  (cytosol)
   Genes: GJPNBCKF_00955

8. rxn03391, EC 2.1.1.201
   S-Adenosyl-L-methionine + 2-Hexaprenyl-6-methoxy-1,4-benzoquinone => H+ + S-Adenosyl-homocysteine + 2-Hexaprenyl-3-methyl-6-methoxy-1,4-benzoquinone  (cytosol)
   Genes: GJPNBCKF_03113

9. rxn03397_c0, EC 2.1.1.201
   S-Adenosyl-L-methionine + 2-Octaprenyl-6-methoxy-1,4-benzoquinone => H+ + S-Adenosyl-homocysteine + 2-Octaprenyl-3-methyl-6-methoxy-1,4-benzoquinone  (cytosol)
   Genes: GJPNBCKF_03113

10. rxn03894, EC 2.5.1.39
   4-Hydroxybenzoate + all-trans-Hexaprenyl diphosphate => PPi + H+ + 3-Hexaprenyl-4-hydroxybenzoate  (cytosol)
   Genes: GJPNBCKF_01729

11. solanesyl-diphosphate:4-hydroxybenzoate nonaprenyltransferase, EC 2.5.1.39
   4-Hydroxybenzoate + Solanesyl diphosphate => PPi + H+ + Nonaprenyl-4-hydroxybenzoate  (cytosol)
   Genes: GJPNBCKF_01729

12. 2-Octaprenyl-6-methoxy-benzoquinol methylase, EC 2.1.1.201
   S-Adenosyl-L-methionine + 2-Octaprenyl-6-methoxy-1,4-benzoquinol => H+ + S-Adenosyl-homocysteine + 2-Octaprenyl3-methyl-6-methoxy- 1,4-benzoquinol  (cytosol)
   Genes: GJPNBCKF_03113

13. R08774, EC 2.1.1.201
   S-Adenosyl-L-methionine + 2-Polyprenyl-6-methoxy-1,4-benzoquinone => H+ + S-Adenosyl-homocysteine + 2-Polyprenyl-3-methyl-6-methoxy-1,4-benzoquinone  (cytosol)
   Genes: GJPNBCKF_03113